beta-Alanine metabolism - Bacillus thuringiensis serovar finitimus YBT-020
KEGG pathway btf00410
Organism: Bacillus thuringiensis serovar finitimus YBT-020 (Prokaryotes > Bacteria > Bacilli > Bacillus)
Derived from the reference map by orthology, which does not show that the pathway is active here.
Class: Metabolism > Metabolism of other amino acids

Reactions:
Propanoyl-CoA <=> Propenoyl-CoA. Electron-transferring flavoprotein + Propanoyl-CoA <=> Reduced electron-transferring flavoprotein + Propenoyl-CoA (R04432, EC 1.3.8.1). Catalysed by butyryl-CoA dehydrogenase: YBT020_26645.
3-Oxopropanoate => Acetyl-CoA. 3-Oxopropanoate + CoA + NAD+ <=> Acetyl-CoA + CO2 + NADH + H+ (R00705, EC 1.2.1.18, 1.2.1.27). Catalysed by malonate-semialdehyde dehydrogenase (acetylating) / methylmalonate-semialdehyde dehydrogenase: YBT020_11965.
3-Oxopropanoate => Acetyl-CoA. 3-Oxopropanoate + CoA + NADP+ <=> Acetyl-CoA + CO2 + NADPH + H+ (R00706, EC 1.2.1.18). Catalysed by malonate-semialdehyde dehydrogenase (acetylating) / methylmalonate-semialdehyde dehydrogenase: YBT020_11965.
beta-Alanine <=> 3-Oxopropanoate. beta-Alanine + 2-Oxoglutarate <=> 3-Oxopropanoate + L-Glutamate (R00908, EC 2.6.1.19). Catalysed by 4-aminobutyrate aminotransferase / (S)-3-amino-2-methylpropionate transaminase / 5-aminovalerate transaminase: YBT020_01675.
beta-Alanine => Pantothenate. ATP + (R)-Pantoate + beta-Alanine <=> AMP + Diphosphate + Pantothenate (R02473, EC 6.3.2.1). Catalysed by pantoate--beta-alanine ligase: panC (YBT020_08350).
L-Aspartate => beta-Alanine. L-Aspartate <=> beta-Alanine + CO2 (R00489, EC 4.1.1.11). Catalysed by aspartate 1-decarboxylase: YBT020_08355.
3-Aminopropanal => beta-Alanine. 3-Aminopropanal + NAD+ + H2O <=> beta-Alanine + NADH + H+ (R00904, EC 1.2.1.3). Catalysed by aldehyde dehydrogenase (NAD+): YBT020_07075, YBT020_14150, YBT020_17405, YBT020_25510.
4-Aminobutyraldehyde => 4-Aminobutanoate. 4-Aminobutyraldehyde + NAD+ + H2O <=> 4-Aminobutanoate + NADH + H+ (R02549, EC 1.2.1.3). Catalysed by aldehyde dehydrogenase (NAD+): YBT020_07075, YBT020_14150, YBT020_17405, YBT020_25510.
